Nitrogen metabolism in Saccharomyces cerevisiae S288C
Subsystem of The Consensus Genome-Scale Metabolic Model of Yeast (hongzhonglu/digital_cell_course), a genome-scale metabolic model of Saccharomyces cerevisiae S288C. It holds 4 reactions and 1 gene.

1. bicarbonate formation (r_1664)
   carbon dioxide + H2O <=> bicarbonate + H+  (mitochondrion)
   KEGG R00132; MetaNetX MNXR100482

2. bicarbonate formation (r_1665)
   carbon dioxide + H2O <=> bicarbonate + H+  (nucleus)
   KEGG R00132; MetaNetX MNXR100482

3. bicarbonate formation (r_1667)
   carbon dioxide + H2O <=> bicarbonate + H+  (cytoplasm)
   Genes: NCE103
   KEGG R00132; MetaNetX MNXR100482

4. bicarbonate formation (r_1668)
   carbon dioxide + H2O <=> bicarbonate + H+  (extracellular)
   KEGG R00132; MetaNetX MNXR100482